Pathway: RNA degradation - Hydrogenophaga sp. PBC
KEGG pathway hyb03018
Organism: Hydrogenophaga sp. PBC (Prokaryotes > Bacteria > Betaproteobacteria > Hydrogenophaga)
Projected from a reference pathway through KEGG orthologs, so not all of it need apply to this organism.
Class: Genetic Information Processing > Folding, sorting and degradation

Genes
* Q5W_02490: RNA pyrophosphohydrolase [K08311; EC 3.6.1.-]
* Q5W_03195: ribonuclease E [K08300; EC 3.1.26.12]
* Q5W_12545: phosphopyruvate hydratase [K01689; EC 4.2.1.11]
* Q5W_13610: polyribonucleotide nucleotidyltransferase [K00962; EC 2.7.7.8]
* Q5W_14345: RNA helicase [K11927; EC 5.6.2.7]
* Q5W_03585: ATP-dependent RNA helicase [K11927; EC 5.6.2.7]
* Q5W_12080: ribonuclease R [K12573; EC 3.1.13.1]
* Q5W_22105: ATP-dependent DNA helicase RecQ [K03654; EC 5.6.2.4]
* Q5W_07925: transcription termination factor Rho [K03628]
* Q5W_08920: molecular chaperone DnaK [K04043]
* Q5W_02085: chaperonin GroL [K04077; EC 5.6.1.7]
* Q5W_11735: RNA chaperone Hfq [K03666]
* Q5W_07860: RNA degradosome polyphosphate kinase [K00937; EC 2.7.4.1]
* Q5W_08560: polyphosphate kinase 2 [K22468; EC 2.7.4.34]
* Q5W_09895: polyphosphate kinase 2 [K22468; EC 2.7.4.34]
* Q5W_14430: poly(A) polymerase [K00970; EC 2.7.7.19]
